Tryptophan metabolism - Helicobacter pylori Aklavik117
KEGG pathway hpya00380
Organism: Helicobacter pylori Aklavik117 (Prokaryotes > Bacteria > Campylobacterota > Helicobacter)
Projected from a reference pathway through KEGG orthologs, so not all of it need apply to this organism.
Class: Metabolism > Amino acid metabolism

[Reactions]
3-Hydroxyanthranilate => Cinnavalininate. 2 3-Hydroxyanthranilate + 4 Oxygen <=> Cinnavalininate + 2 Superoxide + 2 Hydrogen peroxide + 2 H+ (R02670, EC 1.11.1.6). Catalysed by catalase: HPAKL117_02425, HPAKL117_04190.
(Indol-3-yl)acetamide => Indole-3-acetate. (Indol-3-yl)acetamide + H2O <=> Indole-3-acetate + Ammonia (R03096, EC 3.5.1.4). Catalysed by amidase: amiE (HPAKL117_01465).
Acetoacetyl-CoA => Acetyl-CoA. 2 Acetyl-CoA <=> CoA + Acetoacetyl-CoA (R00238, EC 2.3.1.9). Catalysed by acetyl-CoA C-acetyltransferase: HPAKL117_03260.
